One subsystem of AGORA2 Escherichia coli O104 H4 str Ec11 9990, a genome-scale metabolic model of Escherichia coli O104 H4 str Ec11 9990, version 2.01: 15 reactions and 23 genes.

reaction | equation | compartment | EC | gene rule | PMID
4-amino-5-hydroxymethyl-2-methylpyrimidine synthetase | 5-amino-1-(5-phospho-D-ribosyl)imidazole + Water -> 4-Amino-5-hydroxymethyl-2-methylpyrimidine + glycolaldehyde + 0.5 O2 + hydrogenphosphate | cytosol | - | AK816_RS17345 | -
hydroxymethylpyrimidine kinase (ATP) | 4-Amino-5-hydroxymethyl-2-methylpyrimidine + ATP -> 4-Amino-2-methyl-5-phosphomethylpyrimidine + ADP + proton | cytosol | 2.7.1.49 | AK816_RS06720 | -
phosphomethylpyrimidine kinase | 4-Amino-2-methyl-5-phosphomethylpyrimidine + ATP -> 2-Methyl-4-amino-5-hydroxymethylpyrimidine diphosphate + ADP | cytosol | 2.7.4.7 | 1240760.3.1330_18.peg | -
thiamine-phosphate diphosphorylase | 2-Methyl-4-amino-5-hydroxymethylpyrimidine diphosphate + 4-Methyl-5-(2-phosphoethyl)-thiazole + proton -> Diphosphate + Thiamin monophosphate | cytosol | 2.5.1.3 | AK816_RS17340 | -
Thiamin Phosphatase | Water + Thiamin monophosphate -> hydrogenphosphate + Thiamin | cytosol | 3.1.3.1, 3.1.3.100, 3.1.3.2 | WP_001299673.1 | -
thiamine kinase | ATP + Thiamin -> ADP + proton + Thiamin monophosphate | cytosol | 2.7.1.89 | AK816_RS00450 or WP_001116554.1 | -
thiamine-phosphate kinase | ATP + Thiamin monophosphate -> ADP + Thiamine diphosphate | cytosol | 2.7.4.16 | AK816_RS22000 or WP_000742107.1 | -
Thiamine-phosphate diphosphorylase | 2-Methyl-4-amino-5-hydroxymethylpyrimidine diphosphate + 4-Methyl-5-[2-(phosphonooxy)ethyl]-1,3-thiazole-2-carboxylate + 2 proton <-> Carbon dioxide + Diphosphate + Thiamin monophosphate | cytosol | - | 1240760.3.3441_5.peg | -
thiaminase | Water + Thiamin -> 4-Amino-5-hydroxymethyl-2-methylpyrimidine + 4-Methyl-5-(2-hydroxyethyl)-thiazole + proton | cytosol | 3.5.99.2 | WP_000766907.1 or AK816_RS23210 or WP_001237072.1 | -
hydroxyethylthiazole kinase | 4-Methyl-5-(2-hydroxyethyl)-thiazole + ATP -> 4-Methyl-5-(2-phosphoethyl)-thiazole + ADP + proton | cytosol | 2.7.1.50 | WP_001195605.1 or AK816_RS06725 | -
4-amino-2-methyl-5-phosphomethylpyrimidine synthetase | 5-amino-1-(5-phospho-D-ribosyl)imidazole + Water + Nicotinamide adenine dinucleotide -> 4-Amino-2-methyl-5-phosphomethylpyrimidine + 2 Formate + 3 proton + Nicotinamide adenine dinucleotide - reduced | cytosol | - | - | -
4-amino-2-methyl-5-phosphomethylpyrimidine synthetase | 5-amino-1-(5-phospho-D-ribosyl)imidazole + S-Adenosyl-L-methionine -> 4-Amino-2-methyl-5-phosphomethylpyrimidine + carbon monoxide + 5-Deoxyadenosine + Formate + 2 proton + L-methionine | cytosol | - | 1240760.3.3442_16.peg | -
tRNA uracil 4-sulfurtransferase | Adenylyl-[ThiS protein] + S-sulfanylcysteine-[IscS protein] + Nicotinamide adenine dinucleotide phosphate - reduced <-> AMP + HS-[IscS protein] + Nicotinamide adenine dinucleotide phosphate + Thiocarboxy-[ThiS protein] | cytosol | - | 1240760.3.4384_21.peg | -
Thiazole synthase | 1-deoxy-D-xylulose 5-phosphate + Iminoglycine + Thiocarboxy-[ThiS protein] <-> 2-[(2R,5Z)-2-Carboxy-4-methylthiazol-5(2H)-ylidene]ethyl phosphate + 2 Water + proton + [ThiS protein] | cytosol | - | 1240760.3.3438.peg | -
thiazole phosphate synthesis | ATP + L-cysteine + 1-deoxy-D-xylulose 5-phosphate + L-tyrosine -> 4-Hydroxy-benzyl alcohol + 4-Methyl-5-(2-phosphoethyl)-thiazole + L-alanine + AMP + Carbon dioxide + Water + proton + Diphosphate | cytosol | - | AK816_RS17325 and WP_000144575.1 and (WP_001166230.1 or AK816_RS17330) and unknown gene and AK816_RS17335 and unknown gene | -

Genes: AK816_RS17345, 1240760.3.3442_16.peg, 1240760.3.3438.peg, WP_001195605.1, AK816_RS06725, AK816_RS06720, 1240760.3.1330_18.peg, 1240760.3.4384_21.peg, WP_001299673.1, AK816_RS17325, WP_000144575.1, WP_001166230.1, AK816_RS17330, AK816_RS17335, AK816_RS00450, WP_001116554.1, WP_000766907.1, AK816_RS23210, WP_001237072.1, AK816_RS22000, WP_000742107.1, AK816_RS17340, 1240760.3.3441_5.peg

Subsystem: Thiamine metabolism